M_xanthus_model_V3 (BondonMickael/M_xanthus-E_coli-Predation): Thiamine metabolism
Organism: an organism or community that the file does not name
10 reactions and 9 genes.
The model file names no subsystems; reactions are grouped by the subsystem or pathway that their identifiers have in BiGG, VMH, KEGG or MetaCyc, so a group may be only a fragment of its pathway.

- Toxopyrimidine + ATP => 4-Amino-5-phosphomethyl-2-methylpyrimidine + ADP + H+ in the cytosol. ATP:4-amino-5-hydroxymethyl-2-methylpyrimidine 5-phosphotransferase (EC 2.7.1.49), encoded by MXAN_5085 and MXAN_2287. Rhea 23097, 23099; KEGG R03471; MetaNetX MNXR100664.
- 4-Amino-5-phosphomethyl-2-methylpyrimidine + ATP + H+ => 4-Amino-2-methyl-5-diphosphomethylpyrimidine + ADP in the cytosol. ATP:4-amino-2-methyl-5-phosphomethylpyrimidine phosphotransferase (EC 2.7.4.7), encoded by (MXAN_5085 and MXAN_2287) or MXAN_2287. Rhea 19896, 19894; KEGG R04509; MetaNetX MNXR103045.
- 4-Amino-2-methyl-5-diphosphomethylpyrimidine + 4-Methyl-5--2-phosphoethyl-thiazole => PPi + Thiamine phosphate in the cytosol. 2-methyl-4-amino-5-hydroxymethylpyrimidine-diphosphate:4-methyl-5-(2-phosphoethyl)-thiazole 2-methyl-4-aminopyridine-5-methenyltransferase [c] (EC 2.5.1.3), encoded by MXAN_5087. Rhea 22331, 22329; KEGG R03223; MetaNetX MNXR104908.
- ATP + H+ + Thiamine phosphate <=> ADP + TPP in the cytosol. ATP:thiamin-phosphate phosphotransferase (EC 2.7.4.16), encoded by MXAN_6697. Rhea 15914, 15916; KEGG R00617; MetaNetX MNXR104907.
- 2-(2-Carboxy-4-methylthiazol-5-yl)ethyl phosphate + 4-Amino-2-methyl-5-diphosphomethylpyrimidine + H+ => CO2 + PPi + Thiamine phosphate in the cytosol. thiamine-phosphate diphosphorylase [c] (EC 2.5.1.3), encoded by MXAN_5087. Rhea 47851, 47849; KEGG R10712; MetaNetX MNXR114031.
- AIR + S-Adenosyl-L-methionine <=> 4-Amino-5-phosphomethyl-2-methylpyrimidine + CO + 5'-Deoxyadenosine + Formate + H+ + L-Methionine in the cytosol. thiC (gene name) [c] (EC 4.1.99.17), encoded by MXAN_4235. KEGG R03472.
- Glycine + O2 <=> H2O2 + Iminoglycine in the cytosol. glycine oxidase (EC 1.4.3.19), encoded by MXAN_4550 and MXAN_4231. Rhea 33346; KEGG R07463; MetaNetX MNXR111096, MNXR135560.
- Glycine + O2 <=> H2O2 + Iminoglycine in the cytosol. glycine oxidase (EC 1.4.3.19), encoded by MXAN_4550 and MXAN_4231. Rhea 33344; KEGG R07463.
- Glyceraldehyde3-phosphate + H+ + Pyruvate => CO2 + 1-deoxy-D-xylulose5-phosphate in the cytosol. 1-Deoxy-D-xylulose-5-phosphate pyruvate-lyase (carboxylating) (EC 2.2.1.7), encoded by MXAN_4643. Rhea 12606, 12608; KEGG R05636; MetaNetX MNXR97831.
- 2-[(2R,5Z)-2-Carboxy-4-methylthiazol-5(2H)-ylidene]ethyl phosphate => 2-(2-Carboxy-4-methylthiazol-5-yl)ethyl phosphate in the cytosol. 2-(2-carboxy-4-methylthiazol-5-yl)ethyl phosphate isomerase (EC 5.3.99.10), encoded by MXAN_3267. Rhea 31462, 31460; KEGG R09977; MetaNetX MNXR113369.